One subsystem of Pseudomonas aeruginosa UCBPP-PA14 MUC5B (ccomee/python-file), a genome-scale metabolic model of Pseudomonas aeruginosa UCBPP-PA14: 9 reactions and 9 genes.

1. chorismate pyruvate-lyase (4-hydroxybenzoate-forming), EC 4.1.3.40
   Chorismate → Pyruvate + 4-Hydroxybenzoate  (cytosol)
   Genes: ubiC
   Rhea 16505, 16506; KEGG R01302; MetaNetX MNXR1161
   Note: *JAB 04/09/14 - changed rxn direction syntax, trying to fix ubiquinone production in glc min media

2. 4-hydroxybenzoate polyprenyltransferase, EC 2.5.1.39
   4-Hydroxybenzoate + Solanesyl diphosphate → PPi + Nonaprenyl-4-hydroxybenzoate + H+  (cytosol)
   Genes: ubiA
   KEGG R07273
   Note: *PY 06/11/14 Changed rightarrow to rightarrow *JAB 041514 - adding ub9 synthesis (main Paeru ub)

3. nonaprenyl-4-hydroxybenzoate decarboxylase, EC 4.1.1.-
   H+ + Nonaprenyl-4-hydroxybenzoate → CO2 + 2-nonaprenylphenol  (cytosol)
   Genes: PA14_11860 or ubiD
   Note: *JAB 041514 - adding ub9 synthesis (main Paeru ub), PA4019 - nonaprenyl, PA5237 - octaprenyl

4. 2-Nonaprenylphenol hydroxylase, EC 1.14.13.-
   O2 + 2 H+ + 2-nonaprenylphenol → H2O + 2-nonaprenyl-6-hydroxyphenol  (cytosol)
   Genes: ubiB or ubiB
   Note: *JAB 041514 - adding ub9 synthesis (main Paeru ub)

5. 2-polyprenyl-6-hydroxyphenol methylase, EC 2.1.1.222
   S-Adenosyl-L-methionine + 2-nonaprenyl-6-hydroxyphenol → S-Adenosyl-homocysteine + 2-nonaprenyl-6-methoxyphenol  (cytosol)
   Genes: ubiG
   Note: *JAB 041514 - adding ub9 synthesis (main Paeru ub)

6. 2-nonaprenyl-6-methoxyphenol hydroxylase, EC 1.14.3.-
   0.5 O2 + 2-nonaprenyl-6-methoxyphenol → 2-nonaprenyl-6-methoxy-1,4-benzoquinol  (cytosol)
   Genes: ubiH
   Note: *JAB 041514 - adding ub9 synthesis (main Paeru ub)

7. 2-methoxy-6-polyprenyl-1,4-benzoquinol methylase, EC 2.1.1.201
   S-Adenosyl-L-methionine + 2-nonaprenyl-6-methoxy-1,4-benzoquinol → S-Adenosyl-homocysteine + 2-nonaprenyl-3-methyl-6-methoxy-1,4-benzoquinol + H+  (cytosol)
   Genes: ubiE
   Note: *JAB 041514 - adding ub9 synthesis (main Paeru ub)

8. 5-demethoxyubiquinol hydroxylyase, EC 1.14.-.-
   O2 + 2-nonaprenyl-3-methyl-6-methoxy-1,4-benzoquinol → 3-Demethylubiquinol-9  (cytosol)
   Genes: PA14_08400
   Note: *JAB 041514 - adding ub9 synthesis (main Paeru ub)

9. 3-demethylubiquinone-9 3-methyltransferase, EC 2.1.1.64
   3-Demethylubiquinol-9 + S-Adenosyl-L-methionine → Ubiquinol-9 + S-Adenosyl-homocysteine  (cytosol)
   Genes: ubiG
   KEGG R07235
   Note: *JAB 041514 - adding ub9 synthesis (main Paeru ub)

Subsystem: Ubiquinone biosynthesis